One subsystem of Model Exported from COBRA Toolbox (hongzhonglu/yeast_GEM_multi_omics_analysis), a genome-scale metabolic model of Saccharomyces cerevisiae S288C: 27 reactions and 5 genes.

1. glycogen vacuolar 'transport' via autophagy
   glycogen (s_0773) -> glycogen (s_0774)  (cytoplasm)

2. L-arganine transport
   H+ (s_0802) + L-arginine (s_0965) -> H+ (s_0794) + L-arginine (s_0968)  (cytoplasm)
   Genes: YPQ1 [YOL092W] or VBA2 [YBR293W]

3. L-histidine transport, vacuolar
   H+ (s_0802) + L-histidine (s_1006) -> H+ (s_0794) + L-histidine (s_1009)  (cytoplasm)
   Genes: YPQ1 [YOL092W] or VBA2 [YBR293W] or VBA3 [YCL069W] or VBA1 [YMR088C]

4. L-lysine transport
   H+ (s_0802) + L-lysine (s_1025) -> H+ (s_0794) + L-lysine (s_1028)  (cytoplasm)
   Genes: YPQ1 [YOL092W] or VBA2 [YBR293W] or VBA3 [YCL069W] or VBA1 [YMR088C]

5. L-tyrosine transport
   H+ (s_0802) + L-tyrosine (s_1051) -> H+ (s_0794) + L-tyrosine (s_1055)  (cytoplasm)
   Genes: VBA2 [YBR293W] or AVT1 [YJR001W]

6. H+ diffusion
   H+ (s_0794) <-> H+ (s_0802)  (cytoplasm)

7. trehalose vacuolar transport
   trehalose (s_1520) <-> trehalose (s_1522)  (cytoplasm)

8. water diffusion
   H2O (s_0803) <-> H2O (s_0810)  (cytoplasm)

9. L-alanyl-L-glutamate transport in via proton symport
   H+ (s_0794) + Ala-Glu (s_4038) <-> H+ (s_0802) + Ala-Glu (s_4039)  (cytoplasm)

10. Ala-Thr transport via proton symport
   H+ (s_0794) + Ala-Thr (s_4041) <-> H+ (s_0802) + Ala-Thr (s_4042)  (cytoplasm)
   Note: added after the Biolog update (PR #149); Ala-Thr_N Source

11. Gly-Met transport via proton symport
   H+ (s_0794) + Gly-Met (s_4086) <-> H+ (s_0802) + Gly-Met (s_4087)  (cytoplasm)

12. Gly-Gln transport via proton symport
   H+ (s_0794) + Gly-Gln (s_4057) <-> H+ (s_0802) + Gly-Gln (s_4058)  (cytoplasm)

13. Ala-Gln transport via proton symport
   H+ (s_0794) + Ala-Gln (s_4035) <-> H+ (s_0802) + Ala-Gln (s_4036)  (cytoplasm)

14. Ala-His transport via proton symport
   H+ (s_0794) + Ala-His (s_4051) <-> H+ (s_0802) + Ala-His (s_4052)  (cytoplasm)

15. ala-L-asp-L transport via proton symport
   H+ (s_0794) + Ala-Asp (s_4120) <-> H+ (s_0802) + Ala-Asp (s_4121)  (cytoplasm)

16. Gly-Glu transport via proton symport (cytosol to vacuole)
   H+ (s_0794) + Gly-Glu (s_4060) <-> H+ (s_0802) + Gly-Glu (s_4061)  (cytoplasm)
   Note: added after the Biolog update (PR #149); Gly-Glu_N Source

17. L-methionine transport, vacuoluar
   L-methionine (s_1029) <-> L-methionine (s_3758)  (cytoplasm)
   Note: added after the Biolog update (PR #149); L-methionine_N Source

18. L-threonine transport, vacuoluar
   L-threonine (s_1045) <-> L-threonine (s_4043)  (cytoplasm)
   Note: added after the Biolog update (PR #149); L-threonine_N Source

19. Met-Ala transport via proton symport (cytosol to vacuole)
   H+ (s_0794) + Met-Ala (s_4144) <-> H+ (s_0802) + Met-Ala (s_3757)  (cytoplasm)
   Note: added after the Biolog update (PR #149); Met-Ala_N Source

20. Ala-Leu transport via proton symport (cytosol to vacuole)
   H+ (s_0794) + Ala-Leu (s_4169) <-> H+ (s_0802) + Ala-Leu (s_3840)  (cytoplasm)
   Note: added after the Biolog update (PR #149); Ala-Leu_N Source

21. L-alanylglycine transport via proton antiport
   H+ (s_0794) + Ala-Gly (s_4171) <-> H+ (s_0802) + Ala-Gly (s_3838)  (cytoplasm)

22. Gly-Asn transport via proton symport
   H+ (s_0794) + Gly-Asn (s_4054) <-> H+ (s_0802) + Gly-Asn (s_4055)  (cytoplasm)
   Note: added after the Biolog update (PR #149); Gly-Asn_N Source

23. L-alanine transport in via proton symport
   H+ (s_0794) + L-alanine (s_0955) <-> H+ (s_0802) + L-alanine (s_3759)  (cytoplasm)

24. Glycine transport (vacuole)
   H+ (s_0794) + L-glycine (s_1003) <-> H+ (s_0802) + L-glycine (s_3839)  (cytoplasm)

25. ATP transport
   ATP (s_0434) + ADP (s_3883) <-> ADP (s_0394) + ATP (s_3881)  (cytoplasm)

26. D-mannose 6-phosphate transport
   D-mannose 6-phosphate (s_0574) <-> D-mannose 6-phosphate (s_3898)  (cytoplasm)

27. polyphosphate transport, v-c
   H+ (s_0802) + polyphosphate (s_4290) <-> H+ (s_0794) + polyphosphate (s_4018)  (cytoplasm)
   Note: Volatile esters and polyphosphate curation (PR #337)

Subsystem: Transport [c, v]